One subsystem of AGORA2 Propionibacterium freudenreichii subsp shermanii CIRM BIA1, a genome-scale metabolic model of Propionibacterium freudenreichii subsp shermanii CIRM BIA1, version 2.01: 11 reactions and 10 genes.
Reactions are grouped by the subsystem they have in other AGORA2 strains.

reaction | equation | compartment | EC | gene rule | PMID
ATP phosphoribosyltransferase | ATP + 5-Phospho-alpha-D-ribose 1-diphosphate -> Diphosphate + 1-(5-Phosphoribosyl)-ATP | cytoplasm | 2.4.2.17 | 754252.3.1373_1.peg | -
phosphoribosyl-ATP pyrophosphatase | Water + 1-(5-Phosphoribosyl)-ATP -> proton + Diphosphate + 1-(5-Phosphoribosyl)-AMP | cytoplasm | 3.6.1.31 | 754252.3.1374_4.peg | -
phosphoribosyl-AMP cyclohydrolase | Water + 1-(5-Phosphoribosyl)-AMP -> 1-(5-Phosphoribosyl)-5-[(5-phosphoribosylamino)methylideneamino]imidazole-4-carboxamide | cytoplasm | 3.5.4.19 | 754252.3.1183_5.peg | -
1-(5-phosphoribosyl)-5-[(5-phosphoribosylamino)methylideneamino)imidazole-4-carboxamide isomerase | 1-(5-Phosphoribosyl)-5-[(5-phosphoribosylamino)methylideneamino]imidazole-4-carboxamide <-> 5-[(5-phospho-1-deoxyribulos-1-ylamino)methylideneamino]-1-(5-phosphoribosyl)imidazole-4-carboxamide | cytoplasm | 5.3.1.16 | 754252.3.1166_6.peg | -
Imidazole-glycerol-3-phosphate synthase | L-glutamine + 5-[(5-phospho-1-deoxyribulos-1-ylamino)methylideneamino]-1-(5-phosphoribosyl)imidazole-4-carboxamide -> 5-Amino-1-(5-Phospho-D-ribosyl)imidazole-4-carboxamide + D-erythro-1-(Imidazol-4-yl)glycerol 3-phosphate + L-glutamate + proton | cytoplasm | 2.4.2.- | 754252.3.1167_7.peg | -
imidazoleglycerol-phosphate dehydratase | D-erythro-1-(Imidazol-4-yl)glycerol 3-phosphate -> Water + 3-(Imidazol-4-yl)-2-oxopropyl phosphate | cytoplasm | 4.2.1.19 | 754252.3.1168_8.peg | -
Histidinol-phosphate aminotransferase (EC 2.6.1.9) | 2-Oxoglutarate + L-Histidinol phosphate <-> L-glutamate + 3-(Imidazol-4-yl)-2-oxopropyl phosphate | cytoplasm | 2.6.1.9 | 754252.3.1169_9.peg | -
histidinol-phosphatase | Water + L-Histidinol phosphate -> L-Histidinol + hydrogenphosphate | cytoplasm | 3.1.3.15 | 754252.3.1009_12.peg | -
histidinol dehydrogenase | Water + L-Histidinol + 2 Nicotinamide adenine dinucleotide -> 3 proton + L-histidine + 2 Nicotinamide adenine dinucleotide - reduced | cytoplasm | 1.1.1.23 | 754252.3.1170_15.peg | -
L-histidinol:NAD+ oxidoreductase | L-Histidinol + Nicotinamide adenine dinucleotide <-> proton + L-Histidinal + Nicotinamide adenine dinucleotide - reduced | cytoplasm | - | g.3231.peg.406 | -
L-histidinal:NAD+ oxidoreductase | Water + L-Histidinal + Nicotinamide adenine dinucleotide -> 2 proton + L-histidine + Nicotinamide adenine dinucleotide - reduced | cytoplasm | - | g.3231.peg.406 | -

Subsystem: Histidine metabolism